Path2Models BMID000000142785: Pantothenate and CoA biosynthesis
Organism: Enterococcus faecium DO
20 reactions and 28 genes.
The model assigns no subsystems; reactions are grouped by the KEGG pathway of their KEGG reaction, so a group may be only a fragment of its pathway. Arrows are two-way because the pipeline did not curate directions.

reaction | equation | compartment | EC | gene rule | PMID
MNXR392_i: pyruvate:pyruvate acetaldehydetransferase (decarboxylating) | H(+) + 2 pyruvate ⇌ CO(2) + 2-acetyllactate | intracellular | 2.2.1.6, 4.1.3.18 | HMPREF0351_11760 or MetaCyc_GAK_2572_MONOMER | -
MNXR3145_i: 2,3-Dihydroxy-3-methylbutanoate:NADP+ oxidoreductase (isomerizing) | H(+) + 2-acetyllactate + NADPH ⇌ NADP(+) + 2,3-dihydroxy-3-methylbutanoate | intracellular | 1.1.1.86 | - | -
MNXR1535_i: 2,3-Dihydroxy-3-methylbutanoate hydro-lyase | 2,3-dihydroxy-3-methylbutanoate ⇌ H2O + 3-methyl-2-oxobutanoate | intracellular | 4.2.1.9 | - | -
MNXR32586_i: L-Valine:2-oxoglutarate aminotransferase | 3-methyl-2-oxobutanoate + L-glutamate ⇌ L-valine zwitterion + 2-oxoglutarate | intracellular | 2.6.1.42, 2.6.1.6 | HMPREF0351_11294 or HMPREF0351_11177 or MetaCyc_GAK_2697_MONOMER | -
MNXR3626_i: 5,10-Methylenetetrahydrofolate:3-methyl-2-oxobutanoate hydroxymethyltransferase | (6R)-5,10-methylenetetrahydrofolate + H2O + 3-methyl-2-oxobutanoate ⇌ (6S)-5,6,7,8-tetrahydrofolate + 2-dehydropantoate | intracellular | 2.1.2.11 | HMPREF0351_12938 or MetaCyc_GAK_2381_MONOMER | -
MNXR1788_i: (R)-Pantoate:NADP+ 2-oxidoreductase | H(+) + NADPH + 2-dehydropantoate ⇌ NADP(+) + (R)-pantoate | intracellular | 1.1.1.169 | HMPREF0351_10295 or HMPREF0351_10652 or MetaCyc_GAK_1402_MONOMER or MetaCyc_GAK_720_MONOMER | -
MNXR4088_i: (R)-Pantoate:beta-alanine ligase (AMP-forming) | H(+) + diphosphate(3-) + AMP + (R)-pantothenate ⇌ beta-alanine zwitterion + ATP + (R)-pantoate | intracellular | 6.3.2.1 | HMPREF0351_12939 or MetaCyc_GAK_2382_MONOMER | -
MNXR855_i: L-aspartate 1-carboxy-lyase (beta-alanine-forming) | H(+) + L-aspartate(1-) ⇌ CO(2) + beta-alanine zwitterion | intracellular | 4.1.1.11, 4.1.1.15 | HMPREF0351_10261 or HMPREF0351_12940 or MetaCyc_GAK_2383_MONOMER | -
MNXR6078_i: Pantothenate amidohydrolase | H2O + (R)-pantothenate ⇌ beta-alanine zwitterion + (R)-pantoate | intracellular | 3.5.1.22 | HMPREF0351_12939 | -
MNXR4382_i: N-[(R)-4'-Phosphopantothenoyl]-L-cysteine carboxy-lyase | H(+) + N-[(R)-4-phosphonatopantothenoyl]-L-cysteinate ⇌ CO(2) + D-pantetheine 4'-phosphate | intracellular | 4.1.1.36 | HMPREF0351_10693 or MetaCyc_GAK_295_MONOMER | -
MNXR5843_i: ATP:pantothenate 4'-phosphotransferase | H(+) + D-pantetheine 4'-phosphate + ADP ⇌ pantetheine + ATP | intracellular | 2.7.1.33, 2.7.1.34 | HMPREF0351_10035 | -
MNXR4514_i: ATP:pantetheine-4'-phosphate adenylyltransferase | H(+) + ATP + D-pantetheine 4'-phosphate ⇌ diphosphate(3-) + 3'-dephospho-CoA(2-) | intracellular | 2.7.7.3 | HMPREF0351_11240 or MetaCyc_GAK_1795_MONOMER | -
MNXR1772_i: ATP:dephospho-CoA 3'-phosphotransferase | H(+) + CoA + ADP ⇌ ATP + 3'-dephospho-CoA(2-) | intracellular | 2.7.1.24 | HMPREF0351_11560 or MetaCyc_GAK_2601_MONOMER | -
MNXR1773_i: Dephospho-CoA nucleotidohydrolase | H2O + 3'-dephospho-CoA(2-) ⇌ 2 H(+) + AMP + D-pantetheine 4'-phosphate | intracellular | 3.6.1.9 | HMPREF0351_11240 | -
MNXR35616_i: [Acyl-carrier-protein] 4'-pantetheine-phosphohydrolase | H2O + holo-[acyl-carrier protein] ⇌ apo-[acyl-carrier protein] + D-pantetheine 4'-phosphate | intracellular | 3.1.4.14 | - | -
MNXR35618_i: CoA:apo-[acyl-carrier-protein] pantetheinephosphotransferase | CoA + apo-[acyl-carrier protein] ⇌ adenosine 3',5'-bisphosphate + holo-[acyl-carrier protein] | intracellular | 2.7.8.-, 2.7.8.7 | HMPREF0351_10181 or MetaCyc_GAK_954_MONOMER | -
MNXR4401_i: (R)-4'-Phosphopantothenate:L-cysteine ligase | H(+) + diphosphate(3-) + AMP + N-[(R)-4-phosphonatopantothenoyl]-L-cysteinate ⇌ ATP + (R)-4'-phosphopantothenate + L-cysteine zwitterion | intracellular | 6.3.2.5 | HMPREF0351_10694 | -
MNXR4400_i: (R)-4'-Phosphopantothenate:L-cysteine ligase | (R)-4'-phosphopantothenate + L-cysteine zwitterion + CTP(3-) ⇌ H(+) + diphosphate(3-) + CMP + N-[(R)-4-phosphonatopantothenoyl]-L-cysteinate | intracellular | 6.3.2.5 | HMPREF0351_10694 or MetaCyc_GAK_296_MONOMER | -
MNXR15661_i: ATP:pantothenate 4'-phosphotransferase | H(+) + N-[(R)-4-phosphonatopantothenoyl]-L-cysteinate + ADP ⇌ ATP + N-[(R)-pantothenoyl]-L-cysteinate | intracellular | 2.7.1.33 | HMPREF0351_10035 | -
MNXR4362_i: ATP:pantothenate 4'-phosphotransferase | H(+) + (R)-4'-phosphopantothenate + ADP ⇌ ATP + (R)-pantothenate | intracellular | 2.7.1.33 | HMPREF0351_10035 or MetaCyc_GAK_684_MONOMER | -

Genes: HMPREF0351_11294, HMPREF0351_11177, MetaCyc_GAK_2697_MONOMER, HMPREF0351_11760, MetaCyc_GAK_2572_MONOMER, HMPREF0351_12939, MetaCyc_GAK_2382_MONOMER, HMPREF0351_10261, HMPREF0351_12940, MetaCyc_GAK_2383_MONOMER, HMPREF0351_11560, MetaCyc_GAK_2601_MONOMER, HMPREF0351_10181, MetaCyc_GAK_954_MONOMER, HMPREF0351_10035, HMPREF0351_10693, MetaCyc_GAK_295_MONOMER, HMPREF0351_10694, MetaCyc_GAK_296_MONOMER, MetaCyc_GAK_684_MONOMER, HMPREF0351_10295, HMPREF0351_10652, MetaCyc_GAK_1402_MONOMER, MetaCyc_GAK_720_MONOMER, HMPREF0351_12938, MetaCyc_GAK_2381_MONOMER, HMPREF0351_11240, MetaCyc_GAK_1795_MONOMER